miBC2022_Anaerocaecibacter_muris_CLA_AA_M11-draft (thh32/MiMiC2): ethanolamine utilization
Organism: an organism or community that the file does not name
5 reactions and 5 genes.

1. acetaldehyde:NAD+ oxidoreductase (CoA-acetylating), EC 1.2.1.10
   NAD + CoA + Acetaldehyde <-> H+ + NADH + Acetyl-CoA  (cytosol)
   Genes: NODE_9_length_69915_cov_456.240528_41241_38659

2. acetyl-CoA:phosphate acetyltransferase, EC 2.3.1.8
   Phosphate + Acetyl-CoA <-> CoA + Acetylphosphate  (cytosol)
   Genes: NODE_5_length_175385_cov_428.275281_147047_146073

3. ATP:acetate phosphotransferase, EC 2.7.2.1
   ATP + Acetate <-> ADP + Acetylphosphate  (cytosol)
   Genes: NODE_5_length_175385_cov_428.275281_165101_163932

4. butanal:NAD+ oxidoreductase (CoA-acylating), EC 1.2.1.57
   NAD + CoA + Butanal <-> H+ + NADH + Butyryl-CoA  (cytosol)
   Genes: NODE_9_length_69915_cov_456.240528_41235_38671

5. Propane-1,3-diol:NAD+ 1-oxidoreductase, EC 1.1.1.202
   H+ + NADH + Propanal <-> NAD + Optal  (cytosol)
   Genes: NODE_8_length_73368_cov_449.581640_65872_64730 or NODE_9_length_69915_cov_456.240528_41235_38671

Genes: NODE_9_length_69915_cov_456.240528_41241_38659, NODE_5_length_175385_cov_428.275281_147047_146073, NODE_5_length_175385_cov_428.275281_165101_163932, NODE_9_length_69915_cov_456.240528_41235_38671, NODE_8_length_73368_cov_449.581640_65872_64730